A KEGG organism pathway
Organism: Vibrio cholerae O1 El Tor FJ147 (Prokaryotes > Bacteria > other Gammaproteobacteria > Vibrio)
The steps and any description are KEGG's general ones. This genome's genes are matched to them by orthology.

Genes
  IR04_08775: RNA pyrophosphohydrolase [K08311; EC 3.6.1.-]
  IR04_15290: ribonuclease E [K08300; EC 3.1.26.12]
  IR04_06415: RNA helicase [K03732; EC 5.6.2.7]
  eno (IR04_17325): enolase [K01689; EC 4.2.1.11]
  IR04_08190: polynucleotide phosphorylase/polyadenylase [K00962; EC 2.7.7.8]
  IR04_03340: DEAD/DEAH box helicase [K11927; EC 5.6.2.7]
  IR04_00910: RNA helicase [K11927; EC 5.6.2.7]
  IR04_12275: RNA helicase [K11927; EC 5.6.2.7]
  IR04_18080: exoribonuclease R [K12573; EC 3.1.13.1]
  IR04_03505: RNA helicase [K05592; EC 5.6.2.7]
  IR04_05915: ATP-dependent DNA helicase RecQ [K03654; EC 5.6.2.4]
  rho (IR04_06425): transcription termination factor Rho [K03628]
  IR04_18495: 6-phosphofructokinase [K00850; EC 2.7.1.11]
  IR04_09655: hypothetical protein [K04043]
  groEL (IR04_18375): molecular chaperone GroEL [K04077; EC 5.6.1.7]
  groEL (IR04_03575): molecular chaperone GroEL [K04077; EC 5.6.1.7]
  IR04_06700: RNA-binding protein Hfq [K03666]
  IR04_09035: polyphosphate kinase [K00937; EC 2.7.4.1]
  IR04_09060: polyphosphate kinase [K22468; EC 2.7.4.34]
  IR04_07930: poly(A) polymerase [K00970; EC 2.7.7.19]

Name of this pathway: RNA degradation - Vibrio cholerae O1 El Tor FJ147
KEGG pathway vcf03018
Class: Genetic Information Processing > Folding, sorting and degradation
